reconA (resendislab/Modeling_Heterogeneity_Cancer_Metabolism_MICOM): N-glycan synthesis
Organism: Homo sapiens
4 reactions.

1. Dolichyl-beta-D-glucosyl-phosphate dolichylphosphohydrolase (uterus), EC 3.1.4.48
   H2O + dolichyl beta-D-glucosyl phosphate => 2 H+ + dolichyl phosphate(2-) + D-glucopyranose  (endoplasmic reticulum)
   Evidence: PMID 12137737

2. dolichol phosphate flippase (uterus)
   dolichyl phosphate(2-) [endoplasmic reticulum] => dolichyl phosphate(2-) [cytoplasm]
   Evidence: PMID 12137737

3. UDPglucose:dolichyl-phosphate beta-D-glucosyltransferase (uterus), EC 2.4.1.117
   dolichyl phosphate(2-) + UDP-D-glucose(2-) + H+ => UDP(3-) + dolichyl beta-D-glucosyl phosphate  (cytoplasm)
   Evidence: PMID 10359825, 8280060

4. Dolichyl beta-D-glucosyl phosphate flippase (liver)
   dolichyl beta-D-glucosyl phosphate [cytoplasm] => dolichyl beta-D-glucosyl phosphate [endoplasmic reticulum]
   Evidence: PMID 12137737